# Cardiolipin Biosynthesis CL(18:1(9Z)/16:0/20:2(11Z,14Z)/22:5(7Z,10Z,13Z,16Z,19Z)) (SMP0291588)

Organism: Mus musculus
Category: Metabolite Pathway / Metabolic

## Description
Cardiolipin (CL) is an important component of the inner mitochondrial membrane where it constitutes about 20% of the total lipid composition. It is essential for the optimal function of numerous enzymes that are involved in mitochondrial energy metabolism (Wikipedia). Cardiolipin biosynthesis occurs mainly in the mitochondria, but there also exists an alternative synthesis route for CDP-diacylglycerol that takes place in the endoplasmic reticulum. This second route may supplement this pathway. All membrane-localized enzymes are coloured dark green in the image. First, dihydroxyacetone phosphate (or glycerone phosphate) from glycolysis is used by the cytosolic enzyme glycerol-3-phosphate dehydrogenase [NAD(+)] to synthesize sn-glycerol 3-phosphate. Second, the mitochondrial outer membrane enzyme glycerol-3-phosphate acyltransferase esterifies an acyl-group to the sn-1 position of sn-glycerol 3-phosphate to form 1-acyl-sn-glycerol 3-phosphate (lysophosphatidic acid or LPA). Third, the enzyme 1-acyl-sn-glycerol-3-phosphate acyltransferase converts LPA into phosphatidic acid (PA or 1,2-diacyl-sn-glycerol 3-phosphate) by esterifying an acyl-group to the sn-2 position of the glycerol backbone. PA is then transferred to the inner mitochondrial membrane to continue cardiolipin synthesis. Fourth, magnesium-dependent phosphatidate cytidylyltransferase catalyzes the conversion of PA into CDP-diacylglycerol. Fifth, CDP-diacylglycerol--glycerol-3-phosphate 3-phosphatidyltransferase synthesizes phosphatidylglycerophosphate (PGP). Sixth, phosphatidylglycerophosphatase and protein-tyrosine phosphatase dephosphorylates PGP to form phosphatidylglycerol (PG). Last, cardiolipin synthase catalyzes the synthesis of cardiolipin by transferring a phosphatidyl group from a second CDP-diacylglycerol to PG. It requires a divalent metal cation cofactor.

## Reactions among these elements
1. Cytidine triphosphate + PA(18:1(9Z)/16:0) => Pyrophosphate + CDP-DG(18:1(9Z)/16:0); catalyst: Phosphatidate cytidylyltransferase 2 (Cds2)
2. Dihydroxyacetone phosphate + NADH => Glycerol 3-phosphate + NAD; catalyst: Glycerol-3-phosphate dehydrogenase [NAD(+)], cytoplasmic (Gpd1)
3. CDP-DG(18:1(9Z)/16:0) + Glycerol 3-phosphate => PGP(18:1(9Z)/16:0) + Cytidine monophosphate; catalyst: CDP-diacylglycerol--glycerol-3-phosphate 3-phosphatidyltransferase, mitochondrial (Pgs1)
4. Oleoyl-CoA + Glycerol 3-phosphate => Coenzyme A + LysoPA(18:1(9Z)/0:0); catalyst: Glycerol-3-phosphate acyltransferase (Gpam), glycerol-3-phosphate acyltransferase

## Proteins
Glycerol-3-phosphate dehydrogenase [NAD(+)], cytoplasmic (Gpd1, P13707); Glycerol-3-phosphate dehydrogenase [NAD(+)], cytoplasmic (Gpd1, Q5DTS5); 1-Acyl-sn-glycerol-3-phosphate acyltransferase epsilon (Agpat5, Q9D1E8); 1-acyl-sn-glycerol-3-phosphate acyltransferase epsilon (Agpat5, Q8CGN6); Phosphatidate cytidylyltransferase 2 (Cds2, Q99L43); Phosphatidate cytidylyltransferase 2 (Cds2, Q6NSU1); CDP-diacylglycerol--glycerol-3-phosphate 3-phosphatidyltransferase, mitochondrial (Pgs1, Q8BHF7); CDP-diacylglycerol--glycerol-3-phosphate 3-phosphatidyltransferase, mitochondrial (Pgs1, Q8R4R7); Phosphatidylglycerophosphatase and protein-tyrosine phosphatase 1 (Ptpmt1, Q66GT5); Phosphatidylglycerophosphatase and protein-tyrosine phosphatase 1 (Ptpmt1, Q9D622); Glycerol-3-phosphate acyltransferase; Cardiolipin synthase

## Genes in the diagram
Gpam, Crls1

## Metabolites
CDP-DG(18:1(9Z)/16:0); Coenzyme A; Cytidine monophosphate; Cytidine triphosphate; Dihydroxyacetone phosphate; Glycerol 3-phosphate; Hydrogen Ion; LysoPA(18:1(9Z)/0:0); NAD; NADH; Oleoyl-CoA; PA(18:1(9Z)/16:0); PG(16:0/16:0); PGP(18:1(9Z)/16:0); Phosphate; Pyrophosphate; Water

## References
PMID 3027100, PMID 3755721, PMID 3015943, PMID 1721057, PMID 16682971, PMID 16141072